EMBL GEMs Collinsella stercoris DSM 13279: Purine and Pyrimidine Biosynthesis
Organism: Collinsella stercoris DSM 13279
23 reactions and 20 genes.
The model file names no subsystems; reactions are grouped by the subsystem or pathway that their identifiers have in BiGG, VMH, KEGG or MetaCyc, so a group may be only a fragment of its pathway.

- L-Aspartate + GTP + IMP -> N6-(1,2-Dicarboxyethyl)-AMP + GDP + 2 H+ + Phosphate in the cytosol. Adenylosuccinate synthase (EC 6.3.4.4), encoded by NQ498_RS03815 [WP_006721907_1].
- N6-(1,2-Dicarboxyethyl)-AMP <-> AMP + Fumarate in the cytosol. Adenylsuccinate lyase (EC 4.3.2.2), encoded by purB [WP_006721745_1].
- (S)-2-[5-Amino-1-(5-phospho-D-ribosyl)imidazole-4-carboxamido]succinate <-> 5-Amino-1-(5-Phospho-D-ribosyl)imidazole-4-carboxamide + Fumarate in the cytosol. Adenylosuccinate lyase (EC 4.3.2.2), encoded by purB [WP_006721745_1].
- 10-Formyltetrahydrofolate + 5-Amino-1-(5-Phospho-D-ribosyl)imidazole-4-carboxamide <-> 5-Formamido-1-(5-phospho-D-ribosyl)imidazole-4-carboxamide + 5,6,7,8-Tetrahydrofolate in the cytosol. Phosphoribosylaminoimidazolecarboxamide formyltransferase (EC 2.1.2.3), encoded by purH [WP_006720800_1].
- H2O + IMP <-> 5-Formamido-1-(5-phospho-D-ribosyl)imidazole-4-carboxamide in the cytosol. IMP cyclohydrolase (EC 3.5.4.10), encoded by purH [WP_006720800_1].
- 10-Formyltetrahydrofolate + N1-(5-Phospho-D-ribosyl)glycinamide <-> N2-Formyl-N1-(5-phospho-D-ribosyl)glycinamide + H+ + 5,6,7,8-Tetrahydrofolate in the cytosol. Phosphoribosylglycinamide formyltransferase (EC 2.1.2.2), encoded by purN [WP_006721924_1].
- ATP + N2-Formyl-N1-(5-phospho-D-ribosyl)glycinamide + L-Glutamine + H2O -> ADP + 2-(Formamido)-N1-(5-phospho-D-ribosyl)acetamidine + L-Glutamate + H+ + Phosphate in the cytosol. Phosphoribosylformylglycinamidine synthase (EC 6.3.5.3), encoded by NQ498_RS06740 [WP_006720275_1].
- ATP + 2-(Formamido)-N1-(5-phospho-D-ribosyl)acetamidine -> ADP + 5-amino-1-(5-phospho-D-ribosyl)imidazole + 2 H+ + Phosphate in the cytosol. Phosphoribosylaminoimidazole synthase (EC 6.3.3.1), encoded by purM [WP_006721923_1].
- 5-amino-1-(5-phospho-D-ribosyl)imidazole + ATP + Bicarbonate -> 5-phosphoribosyl-5-carboxyaminoimidazole + ADP + H+ + Phosphate in the cytosol. Phosphoribosylaminoimidazole carboxylase (EC 6.3.4.18), encoded by WP_040360860.1.
- 5-amino-1-(5-phospho-D-ribosyl)imidazole-4-carboxylate <-> 5-phosphoribosyl-5-carboxyaminoimidazole in the cytosol. Phosphoribosylaminoimidazole carboxylase (mutase rxn) (EC 5.4.99.18), encoded by WP_040360860.1.
- L-Aspartate + Carbamoyl phosphate -> N-Carbamoyl-L-aspartate + H+ + Phosphate in the cytosol. Aspartate carbamoyltransferase (EC 2.1.3.2), encoded by NQ498_RS09740 [WP_006721475_1].
- (S)-Dihydroorotate + H2O <-> N-Carbamoyl-L-aspartate + H+ in the cytosol. Dihydroorotase (EC 3.5.2.3), encoded by NQ498_RS09735 [WP_006721474_1].
- ATP + L-Glutamine + H2O + UTP -> ADP + CTP + L-Glutamate + 2 H+ + Phosphate in the cytosol. CTP synthase (glutamine) (EC 6.3.4.2), encoded by NQ498_RS00005 [WP_006721654_1].
- (S)-Dihydroorotate + O2 -> Hydrogen peroxide + Orotate in the cytosol. Dihydoorotic acid dehydrogenase  irreversible (EC 1.3.99.11), encoded by NQ498_RS09725 [WP_006721472_1] and NQ498_RS09730 [WP_006721473_1].
- Orotidine 5'-phosphate + Diphosphate <-> Orotate + 5-Phospho-alpha-D-ribose 1-diphosphate in the cytosol. Orotate phosphoribosyltransferase (EC 2.4.2.10), encoded by pyrE [WP_006720614_1].
- L-Glutamine + H2O + 5-Phospho-alpha-D-ribose 1-diphosphate -> L-Glutamate + Diphosphate + 5-Phospho-beta-D-ribosylamine in the cytosol. Glutamine phosphoribosyldiphosphate amidotransferase (EC 2.4.2.14), encoded by WP_050755019.1.
- ATP + Glycine + 5-Phospho-beta-D-ribosylamine <-> ADP + N1-(5-Phospho-D-ribosyl)glycinamide + H+ + Phosphate in the cytosol. Phosphoribosylglycinamide synthase (EC 6.3.4.13), encoded by purD [WP_006721908_1].
- H2O + IMP + Nicotinamide adenine dinucleotide -> H+ + Nicotinamide adenine dinucleotide - reduced + Xanthosine 5'-phosphate in the cytosol. IMP dehydrogenase (EC 1.1.1.205), encoded by NQ498_RS09855 [WP_006721501_1].
- ATP + Ammonium + Xanthosine 5'-phosphate -> AMP + GMP + 2 H+ + Diphosphate in the cytosol. GMP synthase (EC 6.3.5.2), encoded by guaA [WP_040360659_1].
- DATP + GMP <-> DADP + GDP in the cytosol. Guanylate kinase  GMPdATP (EC 2.7.4.8), encoded by gmk [WP_006721468_1].
- ATP + L-Glutamine + H2O + Xanthosine 5'-phosphate -> AMP + L-Glutamate + GMP + 2 H+ + Diphosphate in the cytosol. GMP synthase (EC 6.3.5.2), encoded by guaA [WP_040360659_1].
- H+ + Orotidine 5'-phosphate -> CO2 + UMP in the cytosol. Orotidine-5'-phosphate decarboxylase (EC 4.1.1.23), encoded by WP_006721471.1.
- 5-amino-1-(5-phospho-D-ribosyl)imidazole-4-carboxylate + L-Aspartate + ATP -> (S)-2-[5-Amino-1-(5-phospho-D-ribosyl)imidazole-4-carboxamido]succinate + ADP + H+ + Phosphate in the cytosol. Phosphoribosylaminoimidazolesuccinocarboxamide synthase (EC 6.3.2.6), encoded by WP_040361773.1.